# Cardiolipin Biosynthesis CL(i-13:0/i-17:0/i-19:0/a-21:0) (SMP0058746, PW059672)

Organism: Homo sapiens
Category: Disease

## Description
Cardiolipin (CL) is an important component of the inner mitochondrial membrane where it constitutes about 20% of the total lipid composition. It is essential for the optimal function of numerous enzymes that are involved in mitochondrial energy metabolism. (Wikipedia) Cardiolipin biosynthesis occurs mainly in the mitochondria, but there also exists an alternative synthesis route for CDP-diacylglycerol that takes place in the endoplasmic reticulum. This second route may supplement this pathway. All membrane-localized enzymes are coloured dark green in the image. First, dihydroxyacetone phosphate (or glycerone phosphate) from glycolysis is used by the cytosolic enzyme glycerol-3-phosphate dehydrogenase [NAD(+)] to synthesize sn-glycerol 3-phosphate. Second, the mitochondrial outer membrane enzyme glycerol-3-phosphate acyltransferase esterifies an acyl-group to the sn-1 position of sn-glycerol 3-phosphate to form 1-acyl-sn-glycerol 3-phosphate (lysophosphatidic acid or LPA). Third, the enzyme 1-acyl-sn-glycerol-3-phosphate acyltransferase converts LPA into phosphatidic acid (PA or 1,2-diacyl-sn-glycerol 3-phosphate) by esterifying an acyl-group to the sn-2 position of the glycerol backbone. PA is then transferred to the inner mitochondrial membrane to continue cardiolipin synthesis. Fourth, magnesium-dependent phosphatidate cytidylyltransferase catalyzes the conversion of PA into CDP-diacylglycerol. Fifth, CDP-diacylglycerol--glycerol-3-phosphate 3-phosphatidyltransferase synthesizes phosphatidylglycerophosphate (PGP). Sixth, phosphatidylglycerophosphatase and protein-tyrosine phosphatase dephosphorylates PGP to form phosphatidylglycerol (PG). Last, cardiolipin synthase catalyzes the synthesis of cardiolipin by transferring a phosphatidyl group from a second CDP-diacylglycerol to PG. It requires a divalent metal cation cofactor. Newly synthesized cardiolipins undergo remodeling, a process carried out by the enzyme tafazzin. A mutated tafazzin gene disrupts this post-synthetic remodeling and causes Barth syndrome (BTHS), an X-linked human disease (PMID: 16973164). BTHS patients seem to lack acyl specificity and consequently, many potential cardiolipin species can exist (PMID: 16226238).

## Proteins
Phosphatidate cytidylyltransferase 2 (CDS2, O95674); Cardiolipin synthase (CRLS1, Q9UJA2); CDP-diacylglycerol--glycerol-3-phosphate 3-phosphatidyltransferase, mitochondrial (PGS1, Q32NB8); Glycerol-3-phosphate acyltransferase 1, mitochondrial (GPAM, Q9HCL2); Glycerol-3-phosphate dehydrogenase [NAD(+)], cytoplasmic (GPD1, P21695); Phosphatidylglycerophosphatase and protein-tyrosine phosphatase 1 (PTPMT1, Q8WUK0); 1-acyl-sn-glycerol-3-phosphate acyltransferase epsilon (AGPAT5, Q9NUQ2)

## Metabolites
CDP-DG(i-13:0/i-17:0); CDP-DG(i-19:0/a-21:0); CL(i-13:0/i-17:0/i-19:0/a-21:0); Coenzyme A; Cytidine monophosphate; Cytidine triphosphate; Dihydroxyacetone phosphate; Glycerol 3-phosphate; Hydrogen Ion; Isoheptadecanoyl-CoA; Isotridecanoyl-CoA; LPA(i-13:0/0:0); NAD; NADH; PA(i-13:0/i-17:0); PG(i-13:0/i-17:0); PGP(i-13:0/i-17:0); Phosphate; Pyrophosphate; Water

## Reactions and transport
1. NADH + Dihydroxyacetone phosphate + Hydrogen Ion => NAD + Glycerol 3-phosphate; catalyst: Glycerol-3-phosphate dehydrogenase [NAD(+)], cytoplasmic (GPD1)
2. Isotridecanoyl-CoA + Glycerol 3-phosphate => Coenzyme A + LPA(i-13:0/0:0); catalyst: Glycerol-3-phosphate acyltransferase 1, mitochondrial (GPAM)
3. LPA(i-13:0/0:0) + Isoheptadecanoyl-CoA => Coenzyme A + PA(i-13:0/i-17:0); catalyst: 1-acyl-sn-glycerol-3-phosphate acyltransferase epsilon (AGPAT5)
4. Cytidine triphosphate + PA(i-13:0/i-17:0) => CDP-DG(i-13:0/i-17:0) + Pyrophosphate; catalyst: Phosphatidate cytidylyltransferase 2 (CDS2); EC 2.7.7.41
5. CDP-DG(i-13:0/i-17:0) + Glycerol 3-phosphate => Cytidine monophosphate + PGP(i-13:0/i-17:0); catalyst: CDP-diacylglycerol--glycerol-3-phosphate 3-phosphatidyltransferase, mitochondrial (PGS1); EC 2.7.8.5
6. Water + PGP(i-13:0/i-17:0) => PG(i-13:0/i-17:0) + Phosphate; catalyst: Phosphatidylglycerophosphatase and protein-tyrosine phosphatase 1 (PTPMT1)
7. PG(i-13:0/i-17:0) + CDP-DG(i-19:0/a-21:0) => CL(i-13:0/i-17:0/i-19:0/a-21:0) + Cytidine monophosphate; catalyst: Cardiolipin synthase (CRLS1)

## Linked pathways
Glycolysis via Dihydroxyacetone phosphate

## References
PMID 16678169, PMID 21173190, PMID 22409430, PMID 18238778, PMID 16460752, PMID 24549054, PMID 7772607, PMID 14702039, PMID 17974005